EcuniculiEcunIII-L (maureencarey/paradigm): genome-scale metabolic model of an organism or community that the file does not name
File with_biomass_EcuniculiEcunIII-L.xml in the GitHub repository maureencarey/paradigm.

The model has 791 reactions, 823 metabolites and 173 genes. Metabolites by compartment: cytosol 674, extracellular space 139, periplasm 8, compartment g 1, extracellular 1.
The model file names no subsystems; reactions are grouped by the subsystem or pathway that their identifiers have in BiGG, VMH, KEGG or MetaCyc, so a group may be only a fragment of its pathway.

Subsystems (reactions, genes):
- Exchange and demand reactions: 141, 0
- Transport: 111, 18
- Glycerolipid metabolism: 100, 6
- Reactions with no subsystem: 72, 23
- Nucleotide Salvage Pathway: 37, 16
- Transport, extracellular: 37, 7
- Cofactor and Prosthetic Group Biosynthesis: 34, 23
- Glycerophospholipid metabolism: 28, 11
- tRNA charging: 20, 22
- Glycolysis / Gluconeogenesis: 14, 12
- Alternate Carbon Metabolism: 12, 12
- Phospholipid Biosynthesis: 12, 12
- Lipids: 12, 3
- Membrane Lipid Metabolism: 10, 1
- Pentose phosphate pathway: 8, 7
- Cell Envelope Biosynthesis: 7, 6
- Fatty acid activation: 7, 2
- Transport, Inner Membrane: 7, 1
- Oxidative Phosphorylation: 6, 8
- Sphingolipid metabolism: 5, 3
- Valine, leucine and isoleucine degradation: 5, 4
- Cysteine Metabolism: 5, 7
- Glycine and Serine Metabolism: 4, 3
- Nucleotides: 4, 4
- Methylglyoxal Metabolism: 3, 2
- Nucleotide Metabolism: 3, 3
- Lipid & Cell Wall Metabolism: 3, 2
- Purine and Pyrimidine Biosynthesis: 3, 5
- Energy Metabolism: 3, 1
- Fructose and mannose metabolism: 3, 2
- Fatty Acid Metabolism: 3, 2
- Folate biosynthesis: 3, 1
- Lipopolysaccharide Biosynthesis / Recycling: 2, 1
- Biomass and maintenance functions: 2, 3
- Folate Metabolism: 2, 2
- Aminosugars metabolism: 2, 2
- Glutamate metabolism: 2, 2
- Sterol Biosynthesis: 2, 2
- ATP-driven transport: 2, 1
- Glutathione metabolism: 2, 2
- N-Glycan biosynthesis: 2, 2
- Fatty Acid Degradation: 2, 2
- Pyruvate metabolism: 2, 1
- Cholesterol metabolism: 2, 2
- Methionine Metabolism: 2, 1
- Other Amino Acid Metabolism: 2, 2
- Phospholipid Metabolism: 2, 2
- Polyprenyl Metabolism: 2, 1
- One carbon pool by folate: 2, 1
- Teichoic acid biosynthesis: 1, 2
- iron metabolism: 1, 1
- Gluconeogenesis: 1, 1
- Drug metabolism - other enzymes: 1, 1
- Benzoate degradation: 1, 1
- Alanine and Aspartate Metabolism: 1, 1
- ROS Detoxification: 1, 1
- Cofactor and Prosthetic Group Metabolism: 1, 1
- Pentose and glucuronate interconversions: 1, 1
- Riboflavin metabolism: 1, 1
- Fatty acid biosynthesis: 1, 2
- Xylose Metabolism: 1, 1
- Amino sugar and nucleotide sugar metabolism: 1, 1
- Phosphate and sulfur: 1, 1
- Threonine and Lysine Metabolism: 1, 1
- Complex Alcohol Metabolism: 1, 1
- Purine metabolism: 1, 1
- Transport, Golgi Apparatus: 1, 1
- Quinone Biosynthesis: 1, 1
- Glycine, serine and threonine metabolism: 1, 1
- Nitrite metabolism: 1, 1
- Arginine and proline metabolism: 1, 1
- Anaplerotic Reactions: 1, 1
- Translation: 1, 1
- Central Metabolism: 1, 1
- Aromatic Compound degradation: 1, 1
- Alternate Carbon, Butanediol Metabolism: 1, 2
- Amino acids and related molecules: 1, 1
- Redox Metabolism: 1, 0
- Glycolysis/Gluconeogensis/Butanoate metabolism: 1, 0
- Selenoamino acid metabolism: 1, 0
- ORN transport: 1, 0
- Phosphoglycerolipid metabolism: 1, 0
- Pyruvate metabolism;Glyoxylate metabolism: 1, 0
- Intracellular demand: 1, 0

Biomass reaction generic_biomass: 0.1364 L-Alanine + 0.1349 L-Arginine + 0.6245 L-Asparagine + 0.2994 L-Aspartate + 60.01 ATP + 0.0674 L-Cysteine + 0.1353 L-Glutamine + 0.3505 L-Glutamate + 0.1827 Glycine + 0.1063 L-Histidine + 0.3566 L-Isoleucine + 0.3405 L-Leucine + 0.5124 L-Lysine + 0.1019 L-Methionine + 0.1823 L-Phenylalanine + 0.1085 L-Proline + 0.3055 L-Serine + 0.2045 L-Threonine + 0.02095 L-Tryptophan + 0.1379 L-Tyrosine + 0.203 L-Valine => 59.81 ADP + biomass + 59.81 H+ + 59.806 Phosphate

Biomass reaction protein aggregate reaction for biomass: 0.1364 L-Alanyl-tRNA(Ala) + 0.1349 L-Arginyl-tRNA(Arg) + 0.6245 L-Asparaginyl-tRNA(Asn) + 0.2994 L-Aspartyl-tRNA(Asp) + 0.0674 L-Cysteinyl-tRNA(Cys) + 0.1 N Formylmethionyl tRNA + 0.1353 L-Glutaminyl-tRNA(Gln) + 0.3505 L-Glutamyl-tRNA(Glu) + 0.1827 Glycyl-tRNA(Gly) + 0.1063 L-Histidyl-tRNA(His) + 0.3566 L-Isoleucyl-tRNA(Ile) + 0.3405 L-Leucyl-tRNA(Leu) + 0.5124 L-Lysine-tRNA (Lys) + 0.1019 L-Methionyl-tRNA (Met) + 0.1823 L-Phenylalanyl-tRNA(Phe) + 0.1085 L-Prolyl-tRNA(Pro) + 0.3055 L-Seryl-tRNA(Ser) + 0.2045 L-Threonyl-tRNA(Thr) + 0.02095 L-Tryptophanyl-tRNA(Trp) + 0.1379 L-Tyrosyl-tRNA(Tyr) + 0.203 L-Valyl-tRNA(Val) => protein